Pathway: Biosynthesis of secondary metabolites - Leisingera methylohalidivorans (part 1 of 2)
KEGG pathway lmd01110
Organism: Leisingera methylohalidivorans (Prokaryotes > Bacteria > Alphaproteobacteria > Leisingera)
The steps and any description are KEGG's general ones. This genome's genes are matched to them by orthology.
Only part of this genome's gene assignments is listed here.
Class: Pathway map

Valine/isoleucine biosynthesis, pyruvate => valine / 2-oxobutanoate => isoleucine (module M00019, complete in this genome)
1) Pyruvate <=> (S)-2-Acetolactate. (S)-2-Acetolactate + CO2 <=> 2 Pyruvate (R00226, EC 2.2.1.6). Catalysed by acetolactate synthase I/II/III large subunit: METH_07350, METH_11475, METH_14765, METH_15675, METH_21880, METH_21975; acetolactate synthase I/III small subunit: METH_11480.
2) (S)-2-Acetolactate <=> 3-Hydroxy-3-methyl-2-oxobutanoic acid (R05071, EC 1.1.1.86). Catalysed by ketol-acid reductoisomerase: METH_13540.
3) 3-Hydroxy-3-methyl-2-oxobutanoic acid <=> (R)-2,3-Dihydroxy-3-methylbutanoate. (R)-2,3-Dihydroxy-3-methylbutanoate + NADP+ <=> 3-Hydroxy-3-methyl-2-oxobutanoic acid + NADPH + H+ (R04440, EC 1.1.1.86). Catalysed by ketol-acid reductoisomerase: METH_13540.
- Alternative to steps 2-3: (S)-2-Acetolactate => (R)-2,3-Dihydroxy-3-methylbutanoate. (R)-2,3-Dihydroxy-3-methylbutanoate + NADP+ <=> (S)-2-Acetolactate + NADPH + H+ (R04439, EC 1.1.1.86). Catalysed by ketol-acid reductoisomerase: METH_13540.
4) (R)-2,3-Dihydroxy-3-methylbutanoate <=> 3-Methyl-2-oxobutanoic acid. (R)-2,3-Dihydroxy-3-methylbutanoate <=> 3-Methyl-2-oxobutanoic acid + H2O (R04441, EC 4.2.1.9). Catalysed by dihydroxy-acid dehydratase: METH_15200.
5) 3-Methyl-2-oxobutanoic acid <=> L-Valine. L-Valine + 2-Oxoglutarate <=> 3-Methyl-2-oxobutanoic acid + L-Glutamate (R01214, EC 2.6.1.42). Catalysed by branched-chain amino acid aminotransferase: METH_03505, METH_20515.
6) New starting compound: 2-Oxobutanoate <=> (S)-2-Aceto-2-hydroxybutanoate. Pyruvate + 2-Oxobutanoate <=> (S)-2-Aceto-2-hydroxybutanoate + CO2 (R08648, EC 2.2.1.6). Catalysed by acetolactate synthase I/II/III large subunit: METH_07350, METH_11475, METH_14765, METH_15675, METH_21880, METH_21975; acetolactate synthase I/III small subunit: METH_11480.
7) (S)-2-Aceto-2-hydroxybutanoate <=> (R)-3-Hydroxy-3-methyl-2-oxopentanoate (R05069, EC 1.1.1.86). Catalysed by ketol-acid reductoisomerase: METH_13540.
8) (R)-3-Hydroxy-3-methyl-2-oxopentanoate <=> (R)-2,3-Dihydroxy-3-methylpentanoate. (R)-2,3-Dihydroxy-3-methylpentanoate + NADP+ <=> (R)-3-Hydroxy-3-methyl-2-oxopentanoate + NADPH + H+ (R05068, EC 1.1.1.86). Catalysed by ketol-acid reductoisomerase: METH_13540.
9) (R)-2,3-Dihydroxy-3-methylpentanoate <=> (S)-3-Methyl-2-oxopentanoic acid. (R)-2,3-Dihydroxy-3-methylpentanoate <=> (S)-3-Methyl-2-oxopentanoic acid + H2O (R05070, EC 4.2.1.9). Catalysed by dihydroxy-acid dehydratase: METH_15200.
10) (S)-3-Methyl-2-oxopentanoic acid <=> L-Isoleucine. L-Isoleucine + 2-Oxoglutarate <=> (S)-3-Methyl-2-oxopentanoic acid + L-Glutamate (R02199, EC 2.6.1.42). Catalysed by branched-chain amino acid aminotransferase: METH_03505, METH_20515.

C5 isoprenoid biosynthesis, non-mevalonate pathway (module M00096, complete in this genome)
1) D-Glyceraldehyde 3-phosphate + Pyruvate <=> 1-Deoxy-D-xylulose 5-phosphate. Pyruvate + D-Glyceraldehyde 3-phosphate <=> 1-Deoxy-D-xylulose 5-phosphate + CO2 (R05636, EC 2.2.1.7). Catalysed by 1-deoxy-D-xylulose-5-phosphate synthase: METH_20485.
2) 1-Deoxy-D-xylulose 5-phosphate <=> 2-C-Methyl-D-erythritol 4-phosphate. 2-C-Methyl-D-erythritol 4-phosphate + NADP+ <=> 1-Deoxy-D-xylulose 5-phosphate + NADPH + H+ (R05688, EC 1.1.1.267). Catalysed by 1-deoxy-D-xylulose-5-phosphate reductoisomerase: METH_10220.
3) 2-C-Methyl-D-erythritol 4-phosphate <=> 4-(Cytidine 5'-diphospho)-2-C-methyl-D-erythritol. 2-C-Methyl-D-erythritol 4-phosphate + CTP <=> 4-(Cytidine 5'-diphospho)-2-C-methyl-D-erythritol + Diphosphate (R05633, EC 2.7.7.60). Catalysed by 2-C-methyl-D-erythritol 4-phosphate cytidylyltransferase / 2-C-methyl-D-erythritol 2,4-cyclodiphosphate synthase: METH_09925.
4) 4-(Cytidine 5'-diphospho)-2-C-methyl-D-erythritol <=> 2-Phospho-4-(cytidine 5'-diphospho)-2-C-methyl-D-erythritol. 4-(Cytidine 5'-diphospho)-2-C-methyl-D-erythritol + ATP <=> 2-Phospho-4-(cytidine 5'-diphospho)-2-C-methyl-D-erythritol + ADP (R05634, EC 2.7.1.148). Catalysed by 4-diphosphocytidyl-2-C-methyl-D-erythritol kinase: METH_03130.
5) 2-Phospho-4-(cytidine 5'-diphospho)-2-C-methyl-D-erythritol <=> 2-C-Methyl-D-erythritol 2,4-cyclodiphosphate. 2-Phospho-4-(cytidine 5'-diphospho)-2-C-methyl-D-erythritol <=> 2-C-Methyl-D-erythritol 2,4-cyclodiphosphate + CMP (R05637, EC 4.6.1.12). Catalysed by 2-C-methyl-D-erythritol 4-phosphate cytidylyltransferase / 2-C-methyl-D-erythritol 2,4-cyclodiphosphate synthase: METH_09925.
6) 2-C-Methyl-D-erythritol 2,4-cyclodiphosphate <=> 1-Hydroxy-2-methyl-2-butenyl 4-diphosphate. 2-C-Methyl-D-erythritol 2,4-cyclodiphosphate + 2 Reduced ferredoxin <=> 1-Hydroxy-2-methyl-2-butenyl 4-diphosphate + H2O + 2 Oxidized ferredoxin (R08689, EC 1.17.7.1). Catalysed by (E)-4-hydroxy-3-methylbut-2-enyl-diphosphate synthase: METH_11535. Alternatively: 1-Hydroxy-2-methyl-2-butenyl 4-diphosphate + H2O + Oxidized flavodoxin <=> 2-C-Methyl-D-erythritol 2,4-cyclodiphosphate + Reduced flavodoxin (R10859, EC 1.17.7.3). Catalysed by (E)-4-hydroxy-3-methylbut-2-enyl-diphosphate synthase: METH_11535.
7) 1-Hydroxy-2-methyl-2-butenyl 4-diphosphate <=> Isopentenyl diphosphate. 1-Hydroxy-2-methyl-2-butenyl 4-diphosphate + 2 Reduced ferredoxin + 2 H+ <=> Isopentenyl diphosphate + 2 Oxidized ferredoxin + H2O (R05884, EC 1.17.7.4). Catalysed by 4-hydroxy-3-methylbut-2-en-1-yl diphosphate reductase: ispH (METH_00720).
8) Isopentenyl diphosphate <=> Dimethylallyl diphosphate (R01123, EC 5.3.3.2). Catalysed by isopentenyl-diphosphate Delta-isomerase: METH_18960.

Shikimate pathway, phosphoenolpyruvate + erythrose-4P => chorismate (module M00022, complete in this genome)
1) Phosphoenolpyruvate + D-Erythrose 4-phosphate <=> 2-Dehydro-3-deoxy-D-arabino-heptonate 7-phosphate. Phosphoenolpyruvate + D-Erythrose 4-phosphate + H2O <=> 2-Dehydro-3-deoxy-D-arabino-heptonate 7-phosphate + Orthophosphate (R01826, EC 2.5.1.54). Catalysed by 3-deoxy-7-phosphoheptulonate synthase: METH_01215, METH_08340.
2) 2-Dehydro-3-deoxy-D-arabino-heptonate 7-phosphate <=> 3-Dehydroquinate. 2-Dehydro-3-deoxy-D-arabino-heptonate 7-phosphate <=> 3-Dehydroquinate + Orthophosphate (R03083, EC 4.2.3.4). Catalysed by 3-dehydroquinate synthase: METH_10290.
3) 3-Dehydroquinate <=> 3-Dehydroshikimate. 3-Dehydroquinate <=> 3-Dehydroshikimate + H2O (R03084, EC 4.2.1.10). Catalysed by 3-dehydroquinate dehydratase II: METH_08835.
4) 3-Dehydroshikimate <=> Shikimate. Shikimate + NADP+ <=> 3-Dehydroshikimate + NADPH + H+ (R02413, EC 1.1.1.25). Catalysed by shikimate dehydrogenase: METH_20135.
5) Shikimate <=> Shikimate 3-phosphate. ATP + Shikimate <=> ADP + Shikimate 3-phosphate (R02412, EC 2.7.1.71). Catalysed by shikimate kinase: METH_10295.
6) Shikimate 3-phosphate <=> 5-O-(1-Carboxyvinyl)-3-phosphoshikimate. Phosphoenolpyruvate + Shikimate 3-phosphate <=> Orthophosphate + 5-O-(1-Carboxyvinyl)-3-phosphoshikimate (R03460, EC 2.5.1.19). Catalysed by 3-phosphoshikimate 1-carboxyvinyltransferase: METH_15545.
7) 5-O-(1-Carboxyvinyl)-3-phosphoshikimate <=> Chorismate. 5-O-(1-Carboxyvinyl)-3-phosphoshikimate <=> Chorismate + Orthophosphate (R01714, EC 4.2.3.5). Catalysed by chorismate synthase: METH_20565.

Tryptophan biosynthesis, chorismate => tryptophan (module M00023, complete in this genome)
1) Chorismate <=> Anthranilate. Chorismate + Ammonia <=> Anthranilate + Pyruvate + H2O (R00985, EC 4.1.3.27). Catalysed by anthranilate synthase component I: METH_08900; anthranilate synthase component II: METH_08910. Alternatively: Chorismate + L-Glutamine <=> Anthranilate + Pyruvate + L-Glutamate (R00986, EC 4.1.3.27). Catalysed by anthranilate synthase component I: METH_08900; anthranilate synthase component II: METH_08910.
2) Anthranilate <=> N-(5-Phospho-D-ribosyl)anthranilate. N-(5-Phospho-D-ribosyl)anthranilate + Diphosphate <=> Anthranilate + 5-Phospho-alpha-D-ribose 1-diphosphate (R01073, EC 2.4.2.18). Catalysed by anthranilate phosphoribosyltransferase: trpD (METH_08915).
3) N-(5-Phospho-D-ribosyl)anthranilate <=> 1-(2-Carboxyphenylamino)-1-deoxy-D-ribulose 5-phosphate (R03509, EC 5.3.1.24). Catalysed by phosphoribosylanthranilate isomerase: METH_16115.
4) 1-(2-Carboxyphenylamino)-1-deoxy-D-ribulose 5-phosphate <=> Indoleglycerol phosphate. 1-(2-Carboxyphenylamino)-1-deoxy-D-ribulose 5-phosphate <=> Indoleglycerol phosphate + CO2 + H2O (R03508, EC 4.1.1.48). Catalysed by indole-3-glycerol phosphate synthase: METH_08925.
5) Indoleglycerol phosphate <=> L-Tryptophan. L-Serine + Indoleglycerol phosphate <=> L-Tryptophan + D-Glyceraldehyde 3-phosphate + H2O (R02722, EC 4.2.1.20). Catalysed by tryptophan synthase alpha chain: trpA (METH_16090); tryptophan synthase beta chain: METH_16110.

Leucine biosynthesis, 2-oxoisovalerate => 2-oxoisocaproate (module M00432, complete in this genome)
1) 3-Methyl-2-oxobutanoic acid + Acetyl-CoA <=> alpha-Isopropylmalate. alpha-Isopropylmalate + CoA <=> Acetyl-CoA + 3-Methyl-2-oxobutanoic acid + H2O (R01213, EC 2.3.3.13). Catalysed by 2-isopropylmalate synthase: METH_01735, METH_08435.
2) alpha-Isopropylmalate <=> (2R,3S)-3-Isopropylmalate. alpha-Isopropylmalate <=> 2-Isopropylmaleate + H2O (R03968, EC 4.2.1.33). Catalysed by 3-isopropylmalate/(R)-2-methylmalate dehydratase large subunit: METH_15390; 3-isopropylmalate/(R)-2-methylmalate dehydratase small subunit: METH_15400. Then: (2R,3S)-3-Isopropylmalate <=> 2-Isopropylmaleate + H2O (R04001, EC 4.2.1.33). Catalysed by 3-isopropylmalate/(R)-2-methylmalate dehydratase large subunit: METH_15390; 3-isopropylmalate/(R)-2-methylmalate dehydratase small subunit: METH_15400.
3) (2R,3S)-3-Isopropylmalate => 4-Methyl-2-oxopentanoate. (2R,3S)-3-Isopropylmalate + NAD+ <=> (2S)-2-Isopropyl-3-oxosuccinate + NADH + H+ (R04426, EC 1.1.1.85). Catalysed by 3-isopropylmalate dehydrogenase: METH_15415. Then: 4-Methyl-2-oxopentanoate + CO2 <=> (2S)-2-Isopropyl-3-oxosuccinate (R01652). Non-enzymatic.

dTDP-L-Rha biosynthesis, Glc-1P => dTDP-L-Rha (module M00793, complete in this genome)
1) D-Glucose 1-phosphate <=> dTDP-glucose. dTTP + D-Glucose 1-phosphate <=> Diphosphate + dTDP-glucose (R02328, EC 2.7.7.24). Catalysed by glucose-1-phosphate thymidylyltransferase: METH_17835.
2) dTDP-glucose <=> dTDP-4-oxo-6-deoxy-D-glucose. dTDP-glucose <=> dTDP-4-oxo-6-deoxy-D-glucose + H2O (R06513, EC 4.2.1.46). Catalysed by dTDP-glucose 4,6-dehydratase: METH_17825.
3) dTDP-4-oxo-6-deoxy-D-glucose <=> dTDP-4-dehydro-beta-L-rhamnose (R06514, EC 5.1.3.13). Catalysed by dTDP-4-dehydrorhamnose 3,5-epimerase: METH_17820.
4) dTDP-4-dehydro-beta-L-rhamnose <=> dTDP-L-rhamnose. dTDP-L-rhamnose + NADP+ <=> dTDP-4-dehydro-beta-L-rhamnose + NADPH + H+ (R02777, EC 1.1.1.133). Catalysed by dTDP-4-dehydrorhamnose reductase: METH_17830.

Cysteine biosynthesis, serine => cysteine (module M00021, complete in this genome)
1) L-Serine <=> O-Acetyl-L-serine. L-Serine + Acetyl-CoA <=> O-Acetyl-L-serine + CoA (R00586, EC 2.3.1.30). Catalysed by serine O-acetyltransferase: METH_09260.
2) O-Acetyl-L-serine + Hydrogen sulfide <=> L-Cysteine. O-Acetyl-L-serine + Hydrogen sulfide <=> L-Cysteine + Acetate (R00897, EC 2.5.1.47). Catalysed by cysteine synthase: METH_10360, METH_16960.

C10-C20 isoprenoid biosynthesis, bacteria (module M00364, complete in this genome)
1) Dimethylallyl diphosphate + Isopentenyl diphosphate <=> Geranyl diphosphate. Dimethylallyl diphosphate + Isopentenyl diphosphate <=> Diphosphate + Geranyl diphosphate (R01658, EC 2.5.1.1). Catalysed by farnesyl diphosphate synthase: METH_20490.
2) Geranyl diphosphate + Isopentenyl diphosphate <=> trans,trans-Farnesyl diphosphate. Geranyl diphosphate + Isopentenyl diphosphate <=> Diphosphate + trans,trans-Farnesyl diphosphate (R02003, EC 2.5.1.10). Catalysed by farnesyl diphosphate synthase: METH_20490.
3) trans,trans-Farnesyl diphosphate + Isopentenyl diphosphate <=> Geranylgeranyl diphosphate. Reaction R02061.

Histidine biosynthesis, PRPP => histidine (module M00026, partly present)
1) 5-Phospho-alpha-D-ribose 1-diphosphate <=> 1-(5-Phospho-D-ribosyl)-ATP. 1-(5-Phospho-D-ribosyl)-ATP + Diphosphate <=> ATP + 5-Phospho-alpha-D-ribose 1-diphosphate (R01071, EC 2.4.2.17). Catalysed by ATP phosphoribosyltransferase: hisG (METH_04050).
2) 1-(5-Phospho-D-ribosyl)-ATP <=> Phosphoribosyl-AMP. 1-(5-Phospho-D-ribosyl)-ATP + H2O <=> Phosphoribosyl-AMP + Diphosphate (R04035, EC 3.6.1.31). Catalysed by phosphoribosyl-ATP pyrophosphohydrolase: METH_12705.
3) Phosphoribosyl-AMP <=> 5-(5-Phospho-D-ribosylaminoformimino)-1-(5-phosphoribosyl)-imidazole-4-carboxamide. Phosphoribosyl-AMP + H2O <=> 5-(5-Phospho-D-ribosylaminoformimino)-1-(5-phosphoribosyl)-imidazole-4-carboxamide (R04037, EC 3.5.4.19). Catalysed by phosphoribosyl-AMP cyclohydrolase: METH_10140.
4) 5-(5-Phospho-D-ribosylaminoformimino)-1-(5-phosphoribosyl)-imidazole-4-carboxamide <=> N-(5'-Phospho-D-1'-ribulosylformimino)-5-amino-1-(5''-phospho-D-ribosyl)-4-imidazolecarboxamide (R04640, EC 5.3.1.16). Catalysed by phosphoribosylformimino-5-aminoimidazole carboxamide ribotide isomerase: METH_09425, METH_12680.
5) N-(5'-Phospho-D-1'-ribulosylformimino)-5-amino-1-(5''-phospho-D-ribosyl)-4-imidazolecarboxamide <=> D-erythro-1-(Imidazol-4-yl)glycerol 3-phosphate. N-(5'-Phospho-D-1'-ribulosylformimino)-5-amino-1-(5''-phospho-D-ribosyl)-4-imidazolecarboxamide + L-Glutamine <=> D-erythro-1-(Imidazol-4-yl)glycerol 3-phosphate + 1-(5'-Phosphoribosyl)-5-amino-4-imidazolecarboxamide + L-Glutamate (R04558, EC 4.3.2.10). Catalysed by imidazole glycerol-phosphate synthase subunit HisF: METH_12700; imidazole glycerol-phosphate synthase subunit HisH: METH_12655.
6) D-erythro-1-(Imidazol-4-yl)glycerol 3-phosphate <=> 3-(Imidazol-4-yl)-2-oxopropyl phosphate. D-erythro-1-(Imidazol-4-yl)glycerol 3-phosphate <=> 3-(Imidazol-4-yl)-2-oxopropyl phosphate + H2O (R03457, EC 4.2.1.19). Catalysed by imidazoleglycerol-phosphate dehydratase: hisB (METH_12650).
7) 3-(Imidazol-4-yl)-2-oxopropyl phosphate <=> L-Histidinol phosphate. L-Histidinol phosphate + 2-Oxoglutarate <=> 3-(Imidazol-4-yl)-2-oxopropyl phosphate + L-Glutamate (R03243, EC 2.6.1.9). Catalysed by histidinol-phosphate aminotransferase: METH_04680, METH_05450.
8) L-Histidinol phosphate <=> L-Histidinol. Reaction R03013.
9) L-Histidinol <=> L-Histidinal. L-Histidinol + NAD+ <=> L-Histidinal + NADH + H+ (R03012, EC 1.1.1.23). Catalysed by histidinol dehydrogenase: METH_18300.
10) L-Histidinal <=> L-Histidine. L-Histidinal + H2O + NAD+ <=> L-Histidine + NADH + H+ (R01163, EC 1.1.1.23). Catalysed by histidinol dehydrogenase: METH_18300.

Heme biosynthesis, plants and bacteria, glutamate => heme (module M00121, partly present)
1) L-Glutamate <=> L-Glutamyl-tRNA(Glu). tRNA(Glu) + L-Glutamate + ATP <=> L-Glutamyl-tRNA(Glu) + Diphosphate + AMP (R05578, EC 6.1.1.17). Catalysed by glutamyl-tRNA synthetase: METH_01770, METH_08950.
2) L-Glutamyl-tRNA(Glu) <=> (S)-4-Amino-5-oxopentanoate. Reaction R04109.
3) (S)-4-Amino-5-oxopentanoate <=> 5-Aminolevulinate. 5-Aminolevulinate <=> (S)-4-Amino-5-oxopentanoate (R02272, EC 5.4.3.8). Catalysed by glutamate-1-semialdehyde 2,1-aminomutase: METH_03710.
4) 5-Aminolevulinate <=> Porphobilinogen. 2 5-Aminolevulinate <=> Porphobilinogen + 2 H2O (R00036, EC 4.2.1.24). Catalysed by porphobilinogen synthase: METH_09845.
5) Porphobilinogen <=> Hydroxymethylbilane. 4 Porphobilinogen + H2O <=> Hydroxymethylbilane + 4 Ammonia (R00084, EC 2.5.1.61). Catalysed by hydroxymethylbilane synthase: METH_02805.
6) Hydroxymethylbilane <=> Uroporphyrinogen III. Hydroxymethylbilane <=> Uroporphyrinogen III + H2O (R03165, EC 4.2.1.75). Catalysed by uroporphyrinogen-III synthase: METH_20315.
7) Uroporphyrinogen III <=> Coproporphyrinogen III. Uroporphyrinogen III <=> Coproporphyrinogen III + 4 CO2 (R03197, EC 4.1.1.37). Catalysed by uroporphyrinogen decarboxylase: METH_02810.
8) Coproporphyrinogen III <=> Protoporphyrinogen IX. Coproporphyrinogen III + Oxygen <=> Protoporphyrinogen IX + 2 CO2 + 2 H2O (R03220, EC 1.3.3.3). Catalysed by coproporphyrinogen III oxidase: METH_02795. Alternatively: Coproporphyrinogen III + 2 S-Adenosyl-L-methionine <=> Protoporphyrinogen IX + 2 CO2 + 2 L-Methionine + 2 5'-Deoxyadenosine (R06895, EC 1.3.98.3). Catalysed by oxygen-independent coproporphyrinogen III oxidase: METH_19645.
9) Protoporphyrinogen IX => Protoporphyrin. Protoporphyrinogen IX + 3 Acceptor <=> Protoporphyrin + 3 Reduced acceptor (R12605, EC 1.3.99.-). Catalysed by protoporphyrinogen IX oxidase: METH_20125.
10) Protoporphyrin <=> Heme. Protoporphyrin + Fe2+ <=> Heme + 2 H+ (R00310, EC 4.98.1.1). Catalysed by protoporphyrin/coproporphyrin ferrochelatase: hemH (METH_19930).

Riboflavin biosynthesis, plants and bacteria, GTP => riboflavin/FMN/FAD (module M00125, partly present)
1) GTP <=> 2,5-Diamino-6-(5-phospho-D-ribosylamino)pyrimidin-4(3H)-one. GTP + 4 H2O <=> Formate + 2,5-Diamino-6-(5-phospho-D-ribosylamino)pyrimidin-4(3H)-one + 2 Orthophosphate (R00425, EC 3.5.4.25). Catalysed by GTP cyclohydrolase II: METH_19225; 3,4-dihydroxy 2-butanone 4-phosphate synthase / GTP cyclohydrolase II: METH_13020.
2) 2,5-Diamino-6-(5-phospho-D-ribosylamino)pyrimidin-4(3H)-one <=> 5-Amino-6-(5'-phosphoribosylamino)uracil. 2,5-Diamino-6-(5-phospho-D-ribosylamino)pyrimidin-4(3H)-one + H2O <=> 5-Amino-6-(5'-phosphoribosylamino)uracil + Ammonia (R03459, EC 3.5.4.26). Catalysed by diaminohydroxyphosphoribosylaminopyrimidine deaminase / 5-amino-6-(5-phosphoribosylamino)uracil reductase: METH_13050.
3) 5-Amino-6-(5'-phosphoribosylamino)uracil <=> 5-Amino-6-(5'-phospho-D-ribitylamino)uracil. 5-Amino-6-(5'-phospho-D-ribitylamino)uracil + NADP+ <=> 5-Amino-6-(5'-phosphoribosylamino)uracil + NADPH + H+ (R03458, EC 1.1.1.193). Catalysed by diaminohydroxyphosphoribosylaminopyrimidine deaminase / 5-amino-6-(5-phosphoribosylamino)uracil reductase: METH_13050.
4) 5-Amino-6-(5'-phospho-D-ribitylamino)uracil <=> 5-Amino-6-(1-D-ribitylamino)uracil. Reaction R07280.
5) New starting compound: D-Ribulose 5-phosphate <=> L-3,4-Dihydroxybutan-2-one 4-phosphate. D-Ribulose 5-phosphate <=> L-3,4-Dihydroxybutan-2-one 4-phosphate + Formate (R07281, EC 4.1.99.12). Catalysed by 3,4-dihydroxy 2-butanone 4-phosphate synthase / GTP cyclohydrolase II: METH_13020.
6) 5-Amino-6-(1-D-ribitylamino)uracil + L-3,4-Dihydroxybutan-2-one 4-phosphate <=> 6,7-Dimethyl-8-(D-ribityl)lumazine. 5-Amino-6-(1-D-ribitylamino)uracil + L-3,4-Dihydroxybutan-2-one 4-phosphate <=> 6,7-Dimethyl-8-(D-ribityl)lumazine + 2 H2O + Orthophosphate (R04457, EC 2.5.1.78). Catalysed by 6,7-dimethyl-8-ribityllumazine synthase: METH_13015, METH_20585.
7) 6,7-Dimethyl-8-(D-ribityl)lumazine <=> Riboflavin. 2 6,7-Dimethyl-8-(D-ribityl)lumazine <=> Riboflavin + 5-Amino-6-(1-D-ribitylamino)uracil (R00066, EC 2.5.1.9). Catalysed by riboflavin synthase: METH_13030.
8) Riboflavin <=> FMN. ATP + Riboflavin <=> ADP + FMN (R00549, EC 2.7.1.26). Catalysed by riboflavin kinase / FMN adenylyltransferase: METH_04840.
9) FMN <=> FAD. ATP + FMN <=> Diphosphate + FAD (R00161, EC 2.7.7.2). Catalysed by riboflavin kinase / FMN adenylyltransferase: METH_04840.

Lysine biosynthesis, DAP aminotransferase pathway, aspartate => lysine (module M00527, partly present)
1) L-Aspartate <=> 4-Phospho-L-aspartate. ATP + L-Aspartate <=> ADP + 4-Phospho-L-aspartate (R00480, EC 2.7.2.4). Catalysed by aspartate kinase: METH_05720, METH_16495.
2) 4-Phospho-L-aspartate <=> L-Aspartate 4-semialdehyde. L-Aspartate 4-semialdehyde + Orthophosphate + NADP+ <=> 4-Phospho-L-aspartate + NADPH + H+ (R02291, EC 1.2.1.11). Catalysed by aspartate-semialdehyde dehydrogenase: METH_18600.
3) L-Aspartate 4-semialdehyde <=> (2S,4S)-4-Hydroxy-2,3,4,5-tetrahydrodipicolinate. L-Aspartate 4-semialdehyde + Pyruvate <=> (2S,4S)-4-Hydroxy-2,3,4,5-tetrahydrodipicolinate + H2O (R10147, EC 4.3.3.7). Catalysed by 4-hydroxy-tetrahydrodipicolinate synthase: METH_14940, METH_21640.
4) (2S,4S)-4-Hydroxy-2,3,4,5-tetrahydrodipicolinate <=> 2,3,4,5-Tetrahydrodipicolinate. 2,3,4,5-Tetrahydrodipicolinate + NAD+ + H2O <=> (2S,4S)-4-Hydroxy-2,3,4,5-tetrahydrodipicolinate + NADH + H+ (R04198, EC 1.17.1.8). Catalysed by 4-hydroxy-tetrahydrodipicolinate reductase: METH_00025. Alternatively: 2,3,4,5-Tetrahydrodipicolinate + NADP+ + H2O <=> (2S,4S)-4-Hydroxy-2,3,4,5-tetrahydrodipicolinate + NADPH + H+ (R04199, EC 1.17.1.8). Catalysed by 4-hydroxy-tetrahydrodipicolinate reductase: METH_00025.
5) 2,3,4,5-Tetrahydrodipicolinate <=> LL-2,6-Diaminoheptanedioate. Reaction R07613.
6) LL-2,6-Diaminoheptanedioate <=> meso-2,6-Diaminoheptanedioate (R02735, EC 5.1.1.7). Catalysed by diaminopimelate epimerase: METH_20625.
7) meso-2,6-Diaminoheptanedioate <=> L-Lysine. meso-2,6-Diaminoheptanedioate <=> L-Lysine + CO2 (R00451, EC 4.1.1.20). Catalysed by diaminopimelate decarboxylase: METH_03225.

Glyoxylate cycle (module M00012, partly present)
1) Acetyl-CoA + Oxaloacetate <=> Citrate. Citrate + CoA <=> Acetyl-CoA + H2O + Oxaloacetate (R00351, EC 2.3.3.1). Catalysed by citrate synthase: gltA (METH_08955).
2) Citrate <=> cis-Aconitate. Citrate <=> cis-Aconitate + H2O (R01325, EC 4.2.1.3). Catalysed by aconitate hydratase: METH_08010.
3) cis-Aconitate <=> Isocitrate. Isocitrate <=> cis-Aconitate + H2O (R01900, EC 4.2.1.3). Catalysed by aconitate hydratase: METH_08010.
4) Isocitrate <=> Glyoxylate. Reaction R00479.
5) Acetyl-CoA + Glyoxylate <=> (S)-Malate. (S)-Malate + CoA <=> Acetyl-CoA + H2O + Glyoxylate (R00472, EC 2.3.3.9). Catalysed by malate synthase: METH_12390.
6) (S)-Malate <=> Oxaloacetate. (S)-Malate + NAD+ <=> Oxaloacetate + NADH + H+ (R00342, EC 1.1.1.37). Catalysed by malate dehydrogenase: METH_03295.

Ubiquinone biosynthesis, prokaryotes, chorismate (+ polyprenyl-PP) => ubiquinol (module M00117, partly present)
1) Chorismate <=> 4-Hydroxybenzoate. Reaction R01302.
2) 4-Hydroxybenzoate + all-trans-Polyprenyl diphosphate <=> 4-Hydroxy-3-polyprenylbenzoate. all-trans-Polyprenyl diphosphate + 4-Hydroxybenzoate <=> 4-Hydroxy-3-polyprenylbenzoate + Diphosphate (R05000, EC 2.5.1.39). Catalysed by 4-hydroxybenzoate polyprenyltransferase: ubiA (METH_02910).
3) 4-Hydroxy-3-polyprenylbenzoate <=> 2-Polyprenylphenol. Reaction R04985.
4) 2-Polyprenylphenol <=> 2-Polyprenyl-6-hydroxyphenol. Reaction R08768.
5) 2-Polyprenyl-6-hydroxyphenol <=> 2-Polyprenyl-6-methoxyphenol. 2-Polyprenyl-6-hydroxyphenol + S-Adenosyl-L-methionine <=> 2-Polyprenyl-6-methoxyphenol + S-Adenosyl-L-homocysteine (R08769, EC 2.1.1.222). Catalysed by 2-polyprenyl-6-hydroxyphenyl methylase / 3-demethylubiquinone-9 3-methyltransferase: METH_19900.
6) 2-Polyprenyl-6-methoxyphenol <=> 2-Methoxy-6-all-trans-polyprenyl-1,4-benzoquinol. 2-Polyprenyl-6-methoxyphenol + Oxygen <=> 2-Methoxy-6-all-trans-polyprenyl-1,4-benzoquinol + H2O (R12658, EC 1.14.13.-). Catalysed by 2-octaprenyl-6-methoxyphenol hydroxylase: METH_19195.
7) 2-Methoxy-6-all-trans-polyprenyl-1,4-benzoquinol <=> 5-Methoxy-2-methyl-3-(all-trans-polyprenyl)benzene-1,4-diol. S-Adenosyl-L-methionine + 2-Methoxy-6-all-trans-polyprenyl-1,4-benzoquinol <=> S-Adenosyl-L-homocysteine + 5-Methoxy-2-methyl-3-(all-trans-polyprenyl)benzene-1,4-diol (R09737, EC 2.1.1.201). Catalysed by demethylmenaquinone methyltransferase / 2-methoxy-6-polyprenyl-1,4-benzoquinol methylase: ubiE (METH_21085).
8) 5-Methoxy-2-methyl-3-(all-trans-polyprenyl)benzene-1,4-diol <=> 3-Demethylubiquinol. Reaction R12067.
9) 3-Demethylubiquinol <=> Ubiquinol. S-Adenosyl-L-methionine + 3-Demethylubiquinol <=> S-Adenosyl-L-homocysteine + Ubiquinol (R12657, EC 2.1.1.64). Catalysed by 2-polyprenyl-6-hydroxyphenyl methylase / 3-demethylubiquinone-9 3-methyltransferase: METH_19900.

Threonine biosynthesis, aspartate => homoserine => threonine (module M00018, partly present)
1) L-Aspartate <=> 4-Phospho-L-aspartate. Reaction R00480 (METH_05720, METH_16495), as in step 1 of module M00527.
2) 4-Phospho-L-aspartate <=> L-Aspartate 4-semialdehyde. Reaction R02291 (METH_18600), as in step 2 of module M00527.
3) L-Aspartate 4-semialdehyde <=> L-Homoserine. L-Homoserine + NAD+ <=> L-Aspartate 4-semialdehyde + NADH + H+ (R01773, EC 1.1.1.3). Catalysed by homoserine dehydrogenase: METH_13200. Alternatively: L-Homoserine + NADP+ <=> L-Aspartate 4-semialdehyde + NADPH + H+ (R01775, EC 1.1.1.3). Catalysed by homoserine dehydrogenase: METH_13200.
4) L-Homoserine <=> O-Phospho-L-homoserine. Reaction R01771.
5) O-Phospho-L-homoserine <=> L-Threonine. O-Phospho-L-homoserine + H2O <=> L-Threonine + Orthophosphate (R01466, EC 4.2.3.1). Catalysed by threonine synthase: METH_13665.

Ornithine-ammonia cycle (module M00978, partly present)
1) Ammonia <=> L-Glutamine. ATP + L-Glutamate + Ammonia <=> ADP + Orthophosphate + L-Glutamine (R00253, EC 6.3.1.2). Catalysed by glutamine synthetase: METH_03570, METH_03670, METH_06515, METH_06525, glnA (METH_08080), METH_14055, METH_16555, METH_18430.
2) L-Glutamine <=> Carbamoyl phosphate. 2 ATP + L-Glutamine + HCO3- + H2O <=> 2 ADP + Orthophosphate + L-Glutamate + Carbamoyl phosphate (R00575, EC 6.3.5.5). Catalysed by carbamoyl-phosphate synthase large subunit: METH_05090; carbamoyl-phosphate synthase small subunit: METH_13485.
3) Carbamoyl phosphate <=> L-Citrulline. Carbamoyl phosphate + L-Ornithine <=> Orthophosphate + L-Citrulline (R01398, EC 2.1.3.3). Catalysed by ornithine carbamoyltransferase: METH_05265.
4) L-Citrulline <=> N-(L-Arginino)succinate. ATP + L-Citrulline + L-Aspartate <=> AMP + Diphosphate + N-(L-Arginino)succinate (R01954, EC 6.3.4.5). Catalysed by argininosuccinate synthase: METH_20025.
5) N-(L-Arginino)succinate <=> L-Arginine. N-(L-Arginino)succinate <=> Fumarate + L-Arginine (R01086, EC 4.3.2.1). Catalysed by argininosuccinate lyase: METH_03210.
6) L-Arginine <=> CO2 + Ammonia. Reaction R13308.

Phenylalanine biosynthesis, chorismate => phenylpyruvate => phenylalanine (module M00024, partly present)
1) Chorismate <=> Prephenate (R01715, EC 5.4.99.5). Catalysed by chorismate mutase: METH_00510.
2) Prephenate <=> Phenylpyruvate. Prephenate <=> Phenylpyruvate + H2O + CO2 (R01373, EC 4.2.1.51). Catalysed by prephenate dehydratase: METH_02615.
3) Phenylpyruvate <=> L-Phenylalanine. L-Phenylalanine + 2-Oxoglutarate <=> Phenylpyruvate + L-Glutamate (R00694, EC 2.6.1.1, 2.6.1.9). Catalysed by aspartate aminotransferase: METH_06345, METH_22525; aspartate aminotransferase: METH_15165; histidinol-phosphate aminotransferase: METH_04680, METH_05450.

Pantothenate biosynthesis, valine/L-aspartate => pantothenate (module M00119, partly present)
1) L-Valine <=> 3-Methyl-2-oxobutanoic acid. Reaction R01214 (METH_03505, METH_20515), as in step 5 of module M00019.
2) 3-Methyl-2-oxobutanoic acid <=> 2-Dehydropantoate. 5,10-Methylenetetrahydrofolate + 3-Methyl-2-oxobutanoic acid + H2O <=> Tetrahydrofolate + 2-Dehydropantoate (R01226, EC 2.1.2.11). Catalysed by 3-methyl-2-oxobutanoate hydroxymethyltransferase: METH_11920, METH_18980.
3) 2-Dehydropantoate <=> (R)-Pantoate. Reaction R02472.
4) New starting compound: L-Aspartate <=> beta-Alanine. Reaction R00489.
5) (R)-Pantoate + beta-Alanine <=> Pantothenate. ATP + (R)-Pantoate + beta-Alanine <=> AMP + Diphosphate + Pantothenate (R02473, EC 6.3.2.1). Catalysed by pantoate--beta-alanine ligase: METH_18975.

Further reactions
- Geranylgeranyl diphosphate <=> Prephytoene diphosphate. 2 Geranylgeranyl diphosphate <=> Diphosphate + Prephytoene diphosphate (R02065, EC 2.5.1.32). Catalysed by 15-cis-phytoene synthase: METH_08440.
- Prephytoene diphosphate <=> 15-cis-Phytoene. Prephytoene diphosphate <=> Diphosphate + 15-cis-Phytoene (R04218, EC 2.5.1.32). Catalysed by 15-cis-phytoene synthase: METH_08440.
- Acetyl-CoA <=> Acetoacetyl-CoA. 2 Acetyl-CoA <=> CoA + Acetoacetyl-CoA (R00238, EC 2.3.1.9). Catalysed by acetyl-CoA C-acetyltransferase: METH_03175, METH_07180, METH_19140, METH_21075.
- 5-Methylphenazine-1-carboxylate <=> Pyocyanine. 5-Methylphenazine-1-carboxylate + NADH + Oxygen <=> Pyocyanine + NAD+ + CO2 + H2O (R11346, EC 1.14.13.218). Catalysed by 5-methylphenazine-1-carboxylate 1-monooxygenase: METH_18965.
- 2-Phosphoglycolate <=> Glycolate. 2-Phosphoglycolate + H2O <=> Glycolate + Orthophosphate (R01334, EC 3.1.3.18). Catalysed by phosphoglycolate phosphatase: METH_01240, METH_12225, METH_13240.
- Glycolate + Oxygen <=> Glyoxylate + Hydrogen peroxide (R00475, EC 1.1.3.15). Catalysed by glycolate dehydrogenase FAD-linked subunit: METH_15355; glycolate dehydrogenase FAD-binding subunit: METH_15350; glycolate dehydrogenase iron-sulfur subunit: METH_15345.
- Glyoxylate + L-Glutamate <=> 2-Oxoglutarate + Glycine. Glycine + 2-Oxoglutarate <=> Glyoxylate + L-Glutamate (R00372, EC 2.6.1.44). Catalysed by alanine-glyoxylate transaminase / serine-glyoxylate transaminase / serine-pyruvate transaminase: METH_23280.
- Glycine <=> L-Serine. 5,10-Methylenetetrahydrofolate + Glycine + H2O <=> Tetrahydrofolate + L-Serine (R00945, EC 2.1.2.1). Catalysed by glycine hydroxymethyltransferase: METH_07080, METH_18355.
- L-Serine + Glyoxylate <=> Hydroxypyruvate + Glycine (R00588, EC 2.6.1.45). Catalysed by alanine-glyoxylate transaminase / serine-glyoxylate transaminase / serine-pyruvate transaminase: METH_23280.
- Hydroxypyruvate <=> D-Glycerate. D-Glycerate + NAD+ <=> Hydroxypyruvate + NADH + H+ (R01388, EC 1.1.1.26, 1.1.1.81). Catalysed by glyoxylate reductase: METH_03915; glyoxylate/hydroxypyruvate reductase: METH_01690, METH_14040.
- Hydroxypyruvate <=> D-Glycerate. D-Glycerate + NADP+ <=> Hydroxypyruvate + NADPH + H+ (R01392, EC 1.1.1.79, 1.1.1.81). Catalysed by glyoxylate/hydroxypyruvate reductase: METH_01690, METH_14040.
- Glycine <=> Ammonia. Glycine + Tetrahydrofolate + NAD+ <=> 5,10-Methylenetetrahydrofolate + Ammonia + CO2 + NADH + H+ (R01221, EC 1.4.1.27). Catalysed by dihydrolipoyl dehydrogenase: METH_03255, METH_09160, METH_14605, METH_21160; glycine cleavage system T protein (aminomethyltransferase): METH_14625, METH_14670, METH_18405, METH_18460; glycine cleavage system H protein: METH_14050, METH_14630.
- Demethylmenaquinol <=> Menaquinol. Demethylmenaquinol + S-Adenosyl-L-methionine <=> Menaquinol + S-Adenosyl-L-homocysteine (R09736, EC 2.1.1.163). Catalysed by demethylmenaquinone methyltransferase / 2-methoxy-6-polyprenyl-1,4-benzoquinol methylase: ubiE.
- D-Mannose 6-phosphate <=> D-Mannose 1-phosphate (R01818, EC 5.4.2.8). Catalysed by phosphomannomutase / phosphoglucomutase: METH_05200.
- Glycine <=> 5-Aminolevulinate. Succinyl-CoA + Glycine <=> 5-Aminolevulinate + CoA + CO2 (R00830, EC 2.3.1.37). Catalysed by 5-aminolevulinate synthase: METH_11545.
- Uroporphyrinogen III <=> Precorrin 2. 2 S-Adenosyl-L-methionine + Uroporphyrinogen III <=> 2 S-Adenosyl-L-homocysteine + Precorrin 2 (R03194, EC 2.1.1.107). Catalysed by uroporphyrin-III C-methyltransferase: METH_04225, METH_11695, METH_22160.
- Anthranilate <=> Anthraniloyl-CoA. ATP + Anthranilate + CoA <=> AMP + Diphosphate + Anthraniloyl-CoA (R00982, EC 6.2.1.32). Catalysed by 2-aminobenzoate-CoA ligase: METH_05755.
- Anthraniloyl-CoA <=> 2-Methylquinolin-4-ol. Anthraniloyl-CoA + 2 Malonyl-CoA <=> 2-Methylquinolin-4-ol + 3 CO2 + 3 CoA (R12049, EC 2.3.1.-). Catalysed by acyl carrier protein: METH_08285.
- Indoleglycerol phosphate <=> Indole. Indoleglycerol phosphate <=> Indole + D-Glyceraldehyde 3-phosphate (R02340, EC 4.2.1.20). Catalysed by tryptophan synthase alpha chain: trpA; tryptophan synthase beta chain: METH_16110.
- L-Methionine <=> S-Adenosyl-L-methionine. Orthophosphate + Diphosphate + S-Adenosyl-L-methionine <=> ATP + L-Methionine + H2O (R00177, EC 2.5.1.6). Catalysed by S-adenosylmethionine synthetase: METH_15560.
- L-Tryptophan <=> Tryptamine. L-Tryptophan <=> Tryptamine + CO2 (R00685, EC 4.1.1.105, 4.1.1.28). Catalysed by aromatic-L-amino-acid/L-tryptophan decarboxylase: METH_06295, METH_18575.
- L-Arogenate <=> L-Tyrosine. L-Arogenate + NAD+ <=> L-Tyrosine + CO2 + NADH + H+ (R00732, EC 1.3.1.43). Catalysed by cyclohexadieny/prephenate dehydrogenase: METH_04685.
- L-Arogenate <=> L-Phenylalanine. L-Arogenate <=> L-Phenylalanine + H2O + CO2 (R00691, EC 4.2.1.51). Catalysed by prephenate dehydratase: METH_02615.
- 3-Dehydroshikimate <=> 3,4-Dihydroxybenzoate. 3-Dehydroshikimate <=> 3,4-Dihydroxybenzoate + H2O (R01627, EC 4.2.1.118). Catalysed by 3-dehydroshikimate dehydratase: METH_16715.
- 3,4-Dihydroxybenzoate => (3,4-Dihydroxybenzoyl)adenylate. ATP + 3,4-Dihydroxybenzoate <=> Diphosphate + (3,4-Dihydroxybenzoyl)adenylate (R12576, EC 6.2.1.62). Catalysed by 3,4-dihydroxybenzoate---[aryl-carrier protein] ligase: METH_16725.
- (3,4-Dihydroxybenzoyl)adenylate => 3,4-Dihydroxybenzoyl-[aryl-carrier protein]. (3,4-Dihydroxybenzoyl)adenylate + Aryl-carrier protein <=> AMP + 3,4-Dihydroxybenzoyl-[aryl-carrier protein] (R12577, EC 6.2.1.62). Catalysed by 3,4-dihydroxybenzoate---[aryl-carrier protein] ligase: METH_16725.
- L-Glutamate + L-Cysteine => gamma-L-Glutamyl-L-cysteine. ATP + L-Glutamate + L-Cysteine <=> ADP + Orthophosphate + gamma-L-Glutamyl-L-cysteine (R00894, EC 6.3.2.2). Catalysed by glutamate---cysteine ligase: METH_02930.
- trans,trans-Farnesyl diphosphate <=> di-trans,poly-cis-Undecaprenyl diphosphate. trans,trans-Farnesyl diphosphate + 8 Isopentenyl diphosphate <=> di-trans,poly-cis-Undecaprenyl diphosphate + 8 Diphosphate (R06447, EC 2.5.1.31). Catalysed by undecaprenyl diphosphate synthase: METH_10230.
- trans,trans-Farnesyl diphosphate <=> all-trans-Octaprenyl diphosphate. trans,trans-Farnesyl diphosphate + 5 Isopentenyl diphosphate <=> all-trans-Octaprenyl diphosphate + 5 Diphosphate (R09248, EC 2.5.1.90). Catalysed by octaprenyl-diphosphate synthase: METH_03135.
- Acyl-carrier protein + Malonyl-CoA <=> Malonyl-[acyl-carrier protein]. Malonyl-CoA + Acyl-carrier protein <=> CoA + Malonyl-[acyl-carrier protein] (R01626, EC 2.3.1.39). Catalysed by [acyl-carrier-protein] S-malonyltransferase: METH_09440, METH_19390.
- Acetyl-CoA <=> Malonyl-CoA. ATP + Acetyl-CoA + HCO3- <=> ADP + Orthophosphate + Malonyl-CoA (R00742, EC 6.4.1.2). Catalysed by acetyl-CoA carboxylase, biotin carboxylase subunit: METH_07465; acetyl-CoA carboxylase carboxyl transferase subunit alpha: METH_02315; acetyl-CoA carboxylase carboxyl transferase subunit beta: METH_18725.
- Acetaldehyde <=> Acetate. Acetaldehyde + NAD+ + H2O <=> Acetate + NADH + H+ (R00710, EC 1.2.1.3). Catalysed by aldehyde dehydrogenase (NAD+): METH_00090, METH_00140, METH_03860, METH_19010, METH_21530, METH_21615.
- Acetate <=> Acetyl-CoA. ATP + Acetate + CoA <=> AMP + Diphosphate + Acetyl-CoA (R00235, EC 6.2.1.1). Catalysed by acetyl-CoA synthetase: METH_07710, METH_12200, METH_23135.
- Malonyl-CoA <=> Dodecanoyl-[acyl-carrier protein]. Malonyl-CoA + Acetyl-CoA <=> Dodecanoyl-[acyl-carrier protein] (R11671). Catalysed by 3-oxoacyl-[acyl-carrier protein] reductase: METH_09435, METH_11990, METH_17370, fabG (METH_18940); enoyl-[acyl-carrier protein] reductase I: METH_02170, METH_08880; [acyl-carrier-protein] S-malonyltransferase: METH_09440, METH_19390.
- 4-Hydroxybenzoyl-CoA <=> 4-Hydroxybenzoate. 4-Hydroxybenzoyl-CoA + H2O <=> 4-Hydroxybenzoate + CoA (R01301, EC 3.1.2.23). Catalysed by 4-hydroxybenzoyl-CoA thioesterase: METH_19590.
- L-Aspartate <=> Oxaloacetate. L-Aspartate + 2-Oxoglutarate <=> Oxaloacetate + L-Glutamate (R00355, EC 2.6.1.1). Catalysed by aspartate aminotransferase: METH_06345, METH_22525; aspartate aminotransferase: METH_15165.
- Oxaloacetate <=> Phosphoenolpyruvate. ATP + Oxaloacetate <=> ADP + Phosphoenolpyruvate + CO2 (R00341, EC 4.1.1.49). Catalysed by phosphoenolpyruvate carboxykinase (ATP): METH_00840.
- Pyruvate <=> Phosphoenolpyruvate. ATP + Pyruvate + H2O <=> AMP + Phosphoenolpyruvate + Orthophosphate (R00199, EC 2.7.9.2). Catalysed by pyruvate, water dikinase: METH_23155.
